One subsystem of Pelethenecus_faecipullorum_corn_gapFilled_adapted (ParkinsonLab/Chicken_microbiome), a genome-scale metabolic model of an organism or community that the file does not name: 13 reactions and 1 gene.

reaction | equation | compartment | EC | gene rule | PMID
Ribulose Phosphate 3 Epimerase | L-ribulose-5-phosphate <-> L-Xylulose 5-phosphate | cytosol | 5.1.3.1 | - | -
D-ribose-5-phosphate aldose-ketose-isomerase | ribose-5-phosphate <-> D-Ribulose5-phosphate | cytosol | 5.3.1.6 | - | -
D-Ribulose-5-phosphate 3-epimerase | D-Ribulose5-phosphate <-> D-Xylulose5-phosphate | cytosol | 5.1.3.1 | - | -
D-Fructose 6-phosphate:D-glyceraldehyde-3-phosphate glycolaldehyde transferase | D-fructose-6-phosphate + Glyceraldehyde3-phosphate <-> D-Xylulose5-phosphate + D-Erythrose4-phosphate | cytosol | 2.2.1.1 | k141_50_5795_3837 | -
Sedoheptulose-7-phosphate:D-glyceraldehyde-3-phosphate glycolaldehyde transferase | Glyceraldehyde3-phosphate + Sedoheptulose7-phosphate <-> ribose-5-phosphate + D-Xylulose5-phosphate | cytosol | 2.2.1.1 | k141_50_5795_3837 | -
sedoheptulose-7-phosphate:D-glyceraldehyde-3-phosphate glycolaldehydetransferase | ribose-5-phosphate + Aminofructose 6-phosphate <-> Sedoheptulose7-phosphate + Iminoerythrose 4-phosphate | cytosol | 2.2.1.1 | k141_50_5795_3837 | -
D-Sedoheptulose-7-phosphate:thiamin diphosphate glycolaldehydetransferase | Sedoheptulose7-phosphate + TPP <-> ribose-5-phosphate + 2-(1,2-Dihydroxyethyl)-TPP | cytosol | 2.2.1.1 | k141_50_5795_3837 | -
D-xylulose-5-phosphate:thiamin diphosphate glycolaldehydetransferase | D-Xylulose5-phosphate + TPP <-> Glyceraldehyde3-phosphate + 2-(1,2-Dihydroxyethyl)-TPP | cytosol | 2.2.1.1 | k141_50_5795_3837 | -
Sedoheptulose-7-phosphate:D-glyceraldehyde-3-phosphate glycolaldehyde transferase | Glyceraldehyde3-phosphate + Sedoheptulose7-phosphate <-> D-Xylulose5-phosphate + alpha-D-Ribose 5-phosphate | cytosol | 2.2.1.1 | k141_50_5795_3837 | -
beta-D-Fructose 6-phosphate:D-glyceraldehyde-3-phosphate glycolaldehyde transferase | Glyceraldehyde3-phosphate + 6-O-phosphonato-beta-D-fructofuranose <-> D-Xylulose5-phosphate + D-Erythrose4-phosphate | cytosol | 2.2.1.1 | k141_50_5795_3837 | -
D-ribose-5-phosphate aldose-ketose-isomerase | alpha-D-Ribose 5-phosphate <-> D-Ribulose5-phosphate | cytosol | 5.3.1.6 | - | -
sedoheptulose-7-phosphate:D-glyceraldehyde-3-phosphate glycolaldehydetransferase | Aminofructose 6-phosphate + alpha-D-Ribose 5-phosphate <-> Sedoheptulose7-phosphate + Iminoerythrose 4-phosphate | cytosol | 2.2.1.1 | k141_50_5795_3837 | -
D-Sedoheptulose-7-phosphate:thiamin diphosphate glycolaldehydetransferase | Sedoheptulose7-phosphate + TPP <-> 2-(1,2-Dihydroxyethyl)-TPP + alpha-D-Ribose 5-phosphate | cytosol | 2.2.1.1 | k141_50_5795_3837 | -

Subsystem: pentose phosphate pathway (non-oxidative branch)